One subsystem of filtered-Reactions.tbl (DriesClose/Validation-PaRMMoSaHN), a genome-scale metabolic model of an organism or community that the file does not name: 6 reactions and 2 genes.

1. GTP 7,8-8,9-dihydrolase, EC 3.5.4.16
   H2O + GTP → 2 H+ + Formate + 7,8-Dihydroneopterin 3'-triphosphate  (cytosol)
   Genes: BCPNCO_18535
   KEGG R00424; MetaNetX MNXR100453

2. formamidopyrimidine nucleoside triphosphate amidohydrolase, EC 3.5.4.16
   H2O + Formamidopyrimidine nucleoside triphosphate ⇌ H+ + Formate + 2,5-Diaminopyrimidine nucleoside triphosphate  (cytosol)
   Genes: BCPNCO_18535
   MetaNetX MNXR105382

3. 2,5-Diaminopyrimidine nucleoside triphosphate mutase, EC 3.5.4.16
   2,5-Diaminopyrimidine nucleoside triphosphate ⇌ 2,5-Diamino-6-(5'-triphosphoryl-3',4'-trihydroxy-2'-oxopentyl)- amino-4-oxopyrimidine  (cytosol)
   Genes: BCPNCO_18535
   KEGG R05048; MetaNetX MNXR105383

4. 2-Amino-4-hydroxy-6-(erythro-1,2,3-trihydroxypropyl) dihydropteridine triphosphate hydrolase, EC 3.5.4.16
   2,5-Diamino-6-(5'-triphosphoryl-3',4'-trihydroxy-2'-oxopentyl)- amino-4-oxopyrimidine → H2O + 7,8-Dihydroneopterin 3'-triphosphate  (cytosol)
   Genes: BCPNCO_18535
   KEGG R04639; MetaNetX MNXR105370

5. GTP 8,9-hydrolase, EC 3.5.4.16
   H2O + GTP → H+ + Formamidopyrimidine nucleoside triphosphate  (cytosol)
   Genes: BCPNCO_18535
   MetaNetX MNXR105308

6. Guanine aminohydrolase, EC 3.5.4.3
   H2O + H+ + Guanine → NH3 + XAN  (cytosol)
   Genes: BCPNCO_01580
   KEGG R01676; MetaNetX MNXR100464

Subsystem: drosopterin and aurodrosopterin biosynthesis